One subsystem of 155615.5 (emmamglass/PATHGENN), a genome-scale metabolic model of Fusobacterium nucleatum: 3 reactions and 3 genes.
The model file names no subsystems; reactions are grouped by the subsystem or pathway that their identifiers have in BiGG, VMH, KEGG or MetaCyc, so a group may be only a fragment of its pathway.
The model names genes by KEGG entries, such as fnc:HMPREF0946_00618. These are probably homologs, not this organism's own genes.

1. Acetyl-Coa:Phosphate Acetyltransferase, EC 2.3.1.8
   Phosphate + Acetyl-CoA <-> Acetylphosphate + CoA  (cytosol)
   Genes: fnc:HMPREF0946_00618

2. Acetate Kinase (Ec:2.7.2.1), EC 2.7.2.15
   ATP + Acetate <-> ADP + Acetylphosphate  (cytosol)
   Genes: fnc:HMPREF0946_00617

3. (5-L-Glutamyl)-Peptide:Taurine 5-Glutamyltransferase, EC 2.3.2.2
   Taurine + (5-L-Glutamyl)-peptide <-> 5-Glutamyl-taurine + Peptide  (cytosol)
   Genes: fnc:HMPREF0946_00541

Genes: fnc:HMPREF0946_00618, fnc:HMPREF0946_00617, fnc:HMPREF0946_00541

Subsystem: Taurine and hypotaurine metabolism